Salvage Pathway in Mus musculus
Subsystem of RAW264_7 (rutaolta/scientific_python), a genome-scale metabolic model of Mus musculus. It holds 3 reactions and 2 genes.

1. Adenine phosphoribosyltransferase (ADPT), EC 2.4.2.7, 2.4.2.8
   Adenine + 5-Phospho-alpha-D-ribose 1-diphosphate → AMP + Diphosphate  (cytoplasm)
   Genes: Aprt

2. Guanine phosphoribosyltransferase (GUAPRT), EC 2.4.2.22, 2.4.2.7, 2.4.2.8
   Guanine + 5-Phospho-alpha-D-ribose 1-diphosphate → GMP + Diphosphate  (cytoplasm)
   Genes: Hprt1

3. Hypoxanthine phosphoribosyltransferase (Hypoxanthine) (HXPRT), EC 2.4.2.8
   Hypoxanthine + 5-Phospho-alpha-D-ribose 1-diphosphate → IMP + Diphosphate  (cytoplasm)
   Genes: Hprt1